Reactions with no subsystem in Eggerthella lenta
Subsystem of 84112.3 (emmamglass/PATHGENN), a genome-scale metabolic model of Eggerthella lenta. It holds 96 reactions and 130 genes.
The model names genes by KEGG entries, such as rpc:RPC_4017. These are probably homologs, not this organism's own genes.

1. ATP:adenylylsulfate 3'-phosphotransferase, EC 2.7.1.25
   Adenylylselenate + ATP ⇌ 3'-Phosphoadenylylselenate + ADP + H+  (cytosol)
   Genes: rpc:RPC_4017 or pmob:HG718_01310 or ocm:CBP12_04055 or gdj:Gdia_3126 or rpe:RPE_1761 or taz:TREAZ_1731

2. N-Acetylmuramoyl-Ala amidohydrolase, EC 3.5.1.28
   N-Acetylmuramoyl-Ala + H2O ⇌ N-Acetyl-D-muramoate + L-Alanine  (cytosol)
   Genes: erz:ER308_10870 or cct:CC1_13060 or roc:HF520_02550 or sip:N597_08650 or bsca:BBSC_0437 or lagl:BEN83_01795

3. Protein biosynthesis
   0.5 L-Alanine + 0.25 L-Arginine + 0.5 L-Asparagine + 0.5 L-Aspartate + 0.05 L-Cysteine + 0.25 L-Glutamine + 0.5 L-Glutamate + 0.5 Glycine + 0.05 L-Histidine + 0.5 L-Isoleucine + 0.5 L-Leucine + 0.5 L-Lysine + 0.25 L-Methionine + 0.5 L-Phenylalanine + 0.25 L-Proline + 0.5 L-Serine + 0.5 L-Threonine + 0.05 L-Tryptophan + 0.25 L-Tyrosine + 0.5 L-Valine + H2O + 20 ATP → Protein biosynthesis + 20 ADP + 20 Phosphate  (cytosol)

4. Biomass Reaction
   0.4 Protein biosynthesis + 0.15 RNA transcription + 0.05 DNA replication + 0.05 Lipid + 0.2 Cell Wall polymer + 0.2 Cofactor Pool + 20 H2O + 20 ATP → Biomass + 20 ADP + 20 Phosphate  (cytosol)

5. Pled, EC 2.7.7.65
   2 GTP ⇌ cdiGMP + 2 PPi + 2 H+  (cytosol)
   Genes: nap:C3L23_00405 or mlg:CWB41_12510 or sulf:CAP31_05005 or mgm:Mmc1_2943 or amar:AMRN_1047 or acp:A2cp1_0150 or sdf:ACG33_12880 or sde:Sde_0664 or nde:NIDE0390 or scl:sce2847 or thig:FE785_10780 or samy:DB32_004695 or caby:Cabys_1654 or pdx:Psed_6431 or gms:SOIL9_14150 or gpa:GPA_05350 or dsa:Desal_0543 or kol:Kole_0593 or tjr:TherJR_1765 or ele:Elen_1925 or gba:J421_2715 or wsu:WS0344 or eyy:EGYY_04760 or gpa:GPA_18190

6. Phosphodiesterase (Misleading), EC 3.1.4.52
   H2O + cdiGMP ⇌ 5'-Phosphoguanylyl(3'->5')guanosine + H+  (cytosol)
   Genes: pzu:PHZ_c0552 or gxy:GLX_14440 or bpt:Bpet1368 or lbq:CKQ53_14005 or kna:B0W47_00985 or esc:Entcl_0775 or cak:Caul_4493

7. (FeFe)-hydrogenase, EC 1.12.7.2, 1.12.99.-
   2 H+ + 2 Reducedferredoxin ⇌ H2 + 2 Oxidizedferredoxin  (cytosol)
   Genes: ppd:Ppro_3524 or mfs:MFS40622_0822 or rci:RCIX473 or the:GQS_07470

8. 2-oxoglutarate synthase, EC 1.2.7.3
   Succinyl-CoA + CO2 + H+ + Reducedferredoxin ⇌ 2-Oxoglutarate + CoA + Oxidizedferredoxin  (cytosol)
   Genes: tpt:Tpet_0048 or ele:Elen_1706 or tma:TM0879 or ele:Elen_1703 or tmm:Tmari_1767 or dly:Dehly_0331 or ele:Elen_1704 or ele:Elen_1705 or pmuc:ING2E5A_0961

9. Zeta Carotene Hydrogen Donor Oxygen Oxidoreductase
   Neurosporene + H2 → zeta-Carotene  (cytosol)
   Genes: ele:Elen_2268

10. rxn41598_c, EC 1.18.6.2
   40 H2O + 40 ATP + N2 + 12 Reduced-ferredoxins ⇌ 40 ADP + 40 Phosphate + 2 NH3 + 26 H+ + 3 H2 + 12 Oxidized-ferredoxins  (cytosol)

11. rxn41785_c, EC 1.17.1.11
   2 Oxidized-ferredoxins + NAD + 2 Formate ⇌ 2 Reduced-ferredoxins + NADH + 2 CO2 + H+  (cytosol)

12. O3-Acetyl-L-serine acetate-lyase (adding hydrogen sulfide), EC 2.5.1.47, 2.5.1.49
   H2S2O3 + O-Acetyl-L-serine + trdrd ⇌ Acetate + H+ + Sulfite + L-Cysteine + trdox  (cytosol)
   Genes: ele:Elen_0295 or aeq:AEQU_1955 or ele:Elen_2286

13. Hydrogen Sulfide Nadp Oxidoreductase
   3 H2O + NADP + H2S ⇌ NADPH + 5 H+ + Sulfite  (cytosol)
   Genes: cls:CXIVA_00490 or psyt:DSAG12_03221 or ttm:Tthe_0147 or rpc:RPC_0660 or cace:CACET_c04130

14. dTDPglucose 4-epimerase, EC 5.1.3.2
   dTDPglucose ⇌ dTDP-galactose  (cytosol)
   Genes: mtho:MOTHE_c06240 or ele:Elen_3079 or avs:AWM76_07345

15. R05617_c
   14 Farnesylfarnesylgeraniol + 37 1-4-Dihydroxy-2-naphthoate ⇌ 47 2dmmq7 + 27 CO2 + 14 PPi + 135 H+  (cytosol)
   Genes: ele:Elen_1594

16. Purine-Nucleoside:Phosphate Ribosyltransferase, EC 2.4.2.1
   Purine + Ribose 1-phosphate → Nebularine + Phosphate  (cytosol)
   Genes: ele:Elen_1889

17. 3'(2'),5'-BISPHOSPHATE-NUCLEOTIDASE-RXN, EC 3.1.3.7
   Adenosine 3-5-bisphosphate + H2O → Phosphate + AMP  (cytosol)
   Genes: ele:Elen_1808 or kst:KSMBR1_2007 or dal:Dalk_2742 or cbo:CBO0656

18. Os03g0599800 protein, EC 5.4.99.30
   UDP-L-arabinofuranose ⇌ UDP-L-arabinose  (cytosol)
   Genes: ele:Elen_1727

19. UDP-glucose:ditrans,octacis-undecaprenyl-phosphate glucose phosphotransferase, EC 2.7.8.31
   (2Z,6Z,10Z,14Z,18Z,22Z,26Z,30Z,34E,38E)-3,7,11,15,19,23,27,31,35,39,43-undecamethyltetratetraconta-2,6,10,14,18,22,26,30,34,38,42-undecaen-1-yl phosphate + UDP-glucose ⇌ alpha-D-Glucopyranosyl-diphospho-ditrans,octacis-undecaprenol + UMP  (cytosol)
   Genes: btho:Btheta7330_02882 or stes:MG068_09180 or bic:LMTR13_09660 or agv:OJF2_64560 or bbet:F8237_29140

20. CTP:tRNA cytidylyltransferase, EC 2.7.7.72
   tRNA with a 3' cytidine + CTP ⇌ tRNA with a 3' CC + PPi + H+  (cytosol)
   Genes: ele:Elen_2057 or sth:STH1805 or dat:HRM2_21820

21. ATP:tRNA adenylyltransferase, EC 2.7.7.72
   tRNA with a 3' CC + ATP ⇌ tRNA with a 3' CCA end + PPi + H+  (cytosol)
   Genes: ele:Elen_2057 or sth:STH1805 or dat:HRM2_21820

22. Monocarboxylic acid amide amidohydrolase, EC 3.5.1.4
   Monocarboxylic acid amide + H2O ⇌ Carboxylic acid + NH3  (cytosol)
   Genes: ele:Elen_2928 or ele:Elen_2995 or ele:Elen_0762 or lagg:B0E33_10030

23. 3-Methyl-2-Oxobutanoate:Lipoamide Oxidoreductase(Decarboxylating And Acceptor-2-Methylpropanoylating), EC 1.2.4.4
   Lipoamide + H+ + 3-Methyl-2-oxobutanoate → S-(2-Methylpropionyl)-dihydrolipoamide + CO2  (cytosol)
   Genes: nba:CUN60_05185

24. 2-oxoisovalerate dehydrogenase, putative / 3-methyl-2-oxobutanoate dehydrogenase, putative / branched-chain alpha-keto acid dehydrogenase E1 alpha subunit, putative, EC 1.2.4.4
   2-Oxo-3-methylvalerate + H+ + Lipoamide ⇌ S-(2-Methylbutanoyl)-dihydrolipoamide + CO2  (cytosol)
   Genes: nba:CUN60_05185

25. Udp-N-Acetyl-D-Galactosamine:D-Glucuronyl-N-Acetyl-1,3-Beta-D-Galactosaminylproteoglycan Beta-1,4-N-Acetylgalactosaminyltransferase, EC 2.4.1.175
   D-Glucuronyl-N-acetyl-1,3-beta-D-galactosaminylproteoglycan + UDP-N-acetyl-D-galactosamine ⇌ N-Acetyl-beta-D-galactosaminyl-1,4-beta-D-glucuronyl-N-acetyl-1,3- beta-D-galactosaminylproteoglycan + UDP  (cytosol)
   Genes: ag:BAC00523 or this:HZT40_01845

26. Alpha-D-Glucuronate:N-Acetyl-Beta-D-Galactosaminyl-(1->4)-Beta-D-Glucuronosyl-Proteoglycan 3-Beta-Glucuronosyltransferase, EC 2.4.1.226
   N-Acetyl-beta-D-galactosaminyl-(1->4)-beta-D- glucuronosylproteoglycan + UDPglucuronate ⇌ beta-D-Glucuronosyl-(1->3)-N-acetyl-beta-D-galactosaminyl-(1->4)- beta-D-glucuronosylproteoglycan + UDP  (cytosol)
   Genes: ag:BAC00523 or this:HZT40_01845

27. Atp:L-Selenomethione S-Adenosyltransferase, EC 2.5.1.6
   H2O + ATP + Selenomethionine ⇌ Se-Adenosylselenomethionine + Phosphate + PPi + H+  (cytosol)
   Genes: ele:Elen_1306

28. (S)-2-Acetolactate pyruvate-lyase (carboxylating), EC 2.2.1.6
   2-Hydroxyethyl-ThPP + Pyruvate ⇌ TPP + (2S)-2-hydroxy-2-methyl-3-oxobutanoate  (cytosol)
   Genes: ele:Elen_1877 or ele:Elen_1876

29. (S)-2-Aceto-2-hydroxybutanoate pyruvate-lyase (carboxylating), EC 2.2.1.6
   2-Oxobutyrate + 2-Hydroxyethyl-ThPP ⇌ TPP + 2-Aceto-2-hydroxybutanoate  (cytosol)
   Genes: ele:Elen_1877 or ele:Elen_1876

30. 2-Acetolactate pyruvate-lyase (carboxylating), EC 2.2.1.6
   Pyruvate + 2-Hydroxyethyl-ThPP ⇌ TPP + ALCTT  (cytosol)
   Genes: ele:Elen_1877 or ele:Elen_1876

31. ATP:N-acetyl-D-glucosamine 1-phosphotransferase, EC 2.7.1.162
   N-Acetyl-beta-D-glucosamine + ATP ⇌ 2-acetamido-2-deoxy-1-O-phosphonato-alpha-D-glucopyranose + ADP + H+  (cytosol)
   Genes: labp:FJ695_01545 or mro:MROS_1678

32. 2-dehydro-L-idonate:NADP+ 5-oxidoreductase, EC 1.1.1.274
   2-Dehydro-D-galactonate + NADP ⇌ 2,5-diketo-D-gluconate + NADPH + H+  (cytosol)
   Genes: sct:SCAT_p0714 or lpg:BB562_03450

33. NADH:(quinone-acceptor) oxidoreductase, EC 1.6.5.2
   Vitamin K + NADH + H+ ⇌ Reduced Vitamin K + NAD  (cytosol)
   Genes: dwd:DSCW_49790 or spdr:G6053_23755 or ele:Elen_0321 or bbp:BBPR_1114

34. Fadh2:Nad+ Oxidoreductase, EC 1.5.1.37
   NADH + FAD + H+ ⇌ NAD + FADH2  (cytosol)
   Genes: ceh:CEW89_04060 or ldb:Ldb2060

35. Reduced-Riboflavin:Nad+ Oxidoreductase, EC 1.5.1.30, 1.5.1.41
   NADH + 2 H+ + Riboflavin ⇌ Reduced riboflavin + NAD  (cytosol)
   Genes: ceh:CEW89_04060 or ldb:Ldb2060

36. acetyl-CoA:phosphinothricin N-acetyltransferase, EC 2.3.1.183
   L-2-Amino-4-(hydroxymethylphosphinyl)butanoate + Acetyl-CoA ⇌ N-Acetylphinothricin + CoA + H+  (cytosol)
   Genes: sxi:SXIM_43020

37. [enzyme]-S-sulfanylcysteine:tRNA-uridine sulfurtransferase(ATP-hydrolysing), EC 2.8.1.4
   tRNA uridine + C15812 + ATP ⇌ tRNA containing s2U + C15811 + PPi + AMP  (cytosol)
   Genes: ele:Elen_2520

38. Methanol Hydrogen Peroxide Oxidoreductase, EC 1.11.1.21, 1.11.1.6, 1.11.1.7
   Methanol + H2O2 → Formaldehyde + 2 H2O  (cytosol)
   Genes: ele:Elen_0128

39. rxn03282, EC 1.1.1.1
   5beta-Cholestane-3alpha,7alpha,26-triol + NAD ⇌ 3alpha,7alpha-Dihydroxy-5beta-cholestan-26-al + NADH + H+  (cytosol)
   Genes: ele:Elen_2478

40. 3alpha,7alpha-Dihydroxy-5beta-cholestan-26-al:NAD+ oxidoreductase, EC 1.2.1.3
   H2O + NAD + 3alpha,7alpha-Dihydroxy-5beta-cholestan-26-al ⇌ 3alpha,7alpha-Dihydroxy-5beta-cholestanate + NADH + 2 H+  (cytosol)
   Genes: ele:Elen_1838 or ele:Elen_2479

41. Geranylgeranyl Reductase
   NADPH + 5 H+ + Geranylgeranyl diphosphate ⇌ NADP + Phytyl diphosphate  (cytosol)
   Genes: erf:FIU90_13875 or porl:BG023_112679

42. tRNA-guanine:queuine tRNA-ribosyltransferase, EC 2.4.2.29
   Base Q + tRNA guanine ⇌ tRNA queuine + Guanine  (cytosol)
   Genes: psf:PSE_3210 or ele:Elen_0983

43. Histidinol dehydrogenase, EC 1.1.1.23
   H2O + 2 NAD + L-Histidinol ⇌ 2 NADH + 3 H+ + L-Histidine  (cytosol)
   Genes: ele:Elen_1079

44. glutathione-disulfide reductase, EC 1.8.1.7
   NADH + H+ + Oxidized glutathione ⇌ NAD + 2 GSH  (cytosol)
   Genes: llm:llmg_2331

45. 2-Propyn-1-al:NAD+ oxidoreductase, EC 1.2.1.3
   2-Propyn-1-al + H2O + NAD ⇌ Propynoate + NADH + 2 H+  (cytosol)
   Genes: ele:Elen_1838 or ele:Elen_2479

46. (3R)-3-hydroxyacyl-CoA hydro-lyase, EC 4.2.1.119
   (R)-3-Hydroxyacyl-CoA ⇌ trans-2-Enoyl-CoA + H2O  (cytosol)
   Genes: pcay:FRD00_09620

47. deoxycholoyl-CoA hydrolase, EC 3.1.2.26
   Deoxycholoyl-CoA + H2O → Deoxycholate + CoA + H+  (cytosol)
   Genes: ag:ACF20987 or ag:AAC45415

48. Aconitate Hydratase, Glyoxysome, EC 4.2.1.3
   Citrate ⇌ Isocitrate  (cytosol)
   Genes: ele:Elen_2333

49. Nicotinate Nucleotide Pyrophosphate Phosphoribosyltransferase Carboxylating
   3 Quinolinate + H+ + 5 PRPP → 6 PPi + 13 CO + 3 Nicotinate ribonucleotide  (cytosol)
   Genes: meq:MSWHS_2567

50. Se-Adenosylselenohomocysteine hydrolase, EC 3.3.1.1
   Se-Adenosylselenohomocysteine + H2O ⇌ Selenohomocysteine + Adenosine  (cytosol)
   Genes: ele:Elen_1209

51. 4-(phosphonooxy)threonine:NAD oxidoreductase, EC 1.1.1.262
   NAD + 4-(Phosphonooxy)-threonine → NADH + CO2 + 3-Amino-2-oxopropyl phosphate  (cytosol)
   Genes: rhj:HZY79_12550

52. Acylphosphatase, EC 3.6.1.7
   H2O + 1,3-Bisphospho-D-glycerate → Phosphate + H+ + 3-Phosphoglycerate  (cytosol)
   Genes: tna:CTN_1147

53. (2S)-2-amino-4-deoxychorismate:FMN oxidoreductase, EC 1.3.99.24
   2-amino-2-deoxyisochorismic acid + FMN → 2-Amino-3-[(1-carboxyethenyl)oxy]benzoate + H+ + FMNH2  (cytosol)
   Genes: sgb:WQO_33810

54. UDP-N-acetyl-D-glucosamine:protein-O-beta-N-acetyl-D-glucosaminyl transferase, EC 2.4.1.255
   [Protein]-L-serine + UDP-N-acetylglucosamine ⇌ [Protein]-3-O-(N-acetyl-D-glucosaminyl)-L-serine + UDP  (cytosol)
   Genes: mana:MAMMFC1_02625

55. Teichoic acid biosynthesis
   N-Acetyl-beta-D-mannosaminyl-1,4-N-acetyl-D- glucosaminyldiphosphoundecaprenol + CDPglycerol → Teichoic acid + CMP  (cytosol)

56. Gram positive cell wall biosynthesis
   0.05 Teichoic acid + 1.5 generic peptidoglycan (mass) → Cell Wall polymer  (cytosol)

57. diacylglycerol kinase (n-C16:0), EC 2.7.1.107
   1,2-Diacyl-sn-glycerol dihexadecanoyl + ATP ⇌ 1,2-dihexadecanoyl-sn-glycerol 3-phosphate + ADP  (cytosol)

58. CDP-Diacylglycerol pyrophostatase (n-C16:0), EC 3.6.1.26
   CDP-1,2-dihexadecanoylglycerol + H2O ⇌ CMP + H+ + 1,2-dihexadecanoyl-sn-glycerol 3-phosphate  (cytosol)

59. palmitoyl-1-acylglycerol-3-phosphate O-acyltransferase, EC 2.3.1.51
   Palmitoyl-CoA + 1-hexadecanoyl-sn-glycerol 3-phosphate ⇌ CoA + 1,2-dihexadecanoyl-sn-glycerol 3-phosphate  (cytosol)

60. palmitoyl-UDP-glucosyltransferase (monoglucosyl)
   UDP-glucose + 1,2-Diacyl-sn-glycerol dihexadecanoyl ⇌ UDP + Monoglucosyl-1,2 dipalmitoylglycerol  (cytosol)

61. Lipid composition
   0.005 Phosphatidylglycerophosphate ditetradecanoyl + 0.005 Phosphatidylglycerophosphate dihexadecanoyl + 0.005 Phosphatidylglycerol dioctadecanoyl + 0.005 Diglucosyl-1,2 dipalmitoylglycerol + 0.005 Diglucosyl-1,2 dimyristoylglycerol + 0.005 Monoglucosyl-1,2 dipalmitoylglycerol + 0.005 Monoglucosyl-1,2 dimyristoylglycerol → Lipid  (cytosol)

62. palmitoyl-UDP-glucosyltransferase (diglucosyl)
   UDP-glucose + Monoglucosyl-1,2 dipalmitoylglycerol ⇌ UDP + Diglucosyl-1,2 dipalmitoylglycerol  (cytosol)

63. L-lysine:oxygen 6-oxidoreductase (deaminating), EC 1.4.3.20
   H2O + O2 + L-Lysine ⇌ 2-Aminoadipate 6-semialdehyde + NH3 + H2O2  (cytosol)

64. L-aminoadipate-semialdehyde dehydrogenase (NADPH), EC 1.2.1.95
   ATP + NADPH + L-2-Aminoadipate ⇌ NADP + PPi + AMP + 2-Aminoadipate 6-semialdehyde  (cytosol)

65. DNA replication
   dATP + 0.5 dCTP + TTP + 0.5 dGTP + 4 ATP + H2O → DNA replication + 4 ADP + 4 Phosphate + PPi  (cytosol)

66. Sodium Pump, EC 3.6.3.9, 7.2.2.l
   2 K+ [extracellular] + H2O [extracellular] + ATP [cytosol] + 3 Na+ [extracellular] ⇌ 2 K+ [cytosol] + ADP [cytosol] + Phosphate [cytosol] + H+ [cytosol] + 3 Na+ [cytosol]

67. CDP-Diacylglycerol pyrophostatase (n-C14:0), EC 3.6.1.26
   CDP-1,2-ditetradecanoylglycerol + H2O ⇌ CMP + H+ + 1,2-ditetradecanoyl-sn-glycerol 3-phosphate  (cytosol)

68. 1-tetradecanoyl-sn-glycerol 3-phosphate O-acyltransferase (n-C14:0), EC 2.3.1.51
   1-tetradecanoyl-sn-glycerol 3-phosphate + H+ + Myristoyl-ACP ⇌ 1,2-ditetradecanoyl-sn-glycerol 3-phosphate + ACP  (cytosol)

69. glycerol-3-phosphate acyltransferase (C14:0), EC 2.3.1.15
   Glycerol-3-phosphate + Myristoyl-ACP ⇌ ACP + 1-tetradecanoyl-sn-glycerol 3-phosphate  (cytosol)

70. diacylglycerol kinase (n-C14:0), EC 2.7.1.107
   1,2-Diacyl-sn-glycerol ditetradecanoyl + ATP ⇌ ADP + 1,2-ditetradecanoyl-sn-glycerol 3-phosphate  (cytosol)

71. Fatty acid oxidation (n-C16:0)
   7 NADH + PPi + AMP + 8 Acetyl-CoA + 8 H+ + 7 FADH2 → 7 H2O + ATP + 7 NAD + 8 CoA + 7 FAD + Palmitate  (cytosol)

72. Cofactor Pool
   0.005 Folate + 0.005 BIOT + 0.005 PAN + 0.005 Pyridoxol + 0.005 Nicotinamide + 0.005 ABEE + 0.005 Riboflavin + 0.005 Thiamin + 0.005 Co2+ + 0.005 Mn2+ + 0.005 Mg + 0.005 Na+ + 0.005 Ca2+ + 0.005 Fe2+ + 0.005 K+ + 0.005 Cl- + 0.005 Acetyl-CoA + 0.0005 CoA + 0.0005 FAD + 0.005 NAD + 0.005 NADH + 0.005 NADP + 0.005 NADPH + 0.005 ATP + 0.005 ADP + 0.5 Phosphate + 0.005 PPi + 0.005 GTP + 0.005 GDP → Cofactor Pool  (cytosol)

73. myristoyl-UDP-glucosyltransferase (monoglucosyl)
   UDP-glucose + 1,2-Diacyl-sn-glycerol ditetradecanoyl ⇌ UDP + Monoglucosyl-1,2 dimyristoylglycerol  (cytosol)

74. myristoyl-UDP-glucosyltransferase (diglucosyl)
   UDP-glucose + Monoglucosyl-1,2 dimyristoylglycerol ⇌ UDP + Diglucosyl-1,2 dimyristoylglycerol  (cytosol)

75. mevalonate kinase (gtp)
   GTP + Mevalonic acid ⇌ GDP + H+ + 5-phosphomevalonate  (cytosol)

76. uricase, EC 1.7.3.3
   2 H2O + O2 + Urate → CO2 + H2O2 + Allantoin  (cytosol)

77. alcohol dehydrogenase [NAD(P)+], EC 1.1.1.71
   NADP + H+ + Fenchyl alcohol ⇌ (R)-(+)-Citronellal + NADPH  (cytosol)

78. Aldehyde Dehydrogenase [Nad(P)+], EC 1.2.1.5
   H2O + NAD + (R)-(+)-Citronellal ⇌ NADH + Decanoate  (cytosol)

79. 4-Aminobenzoate Hydroxylase, EC 1.14.13.27
   NADH-P-OR-NOP + O2 + 2 H+ + ABEE ⇌ NAD(P)+ + H2O + CO2 + p-Aminophenol  (cytosol)

80. rxn11036
   H2O + ATP + CO2 + Dimethylacryloyl-CoA → ADP + Phosphate + 2 H+ + 3-Methylglutaconyl-CoA  (cytosol)

81. Peptidoglycan synthesis
   Undecaprenyl-diphospho-N-acetylmuramoyl-(N-acetylglucosamine)-L-alanyl-gamma-D-glutamyl-L-lysyl-D-alanyl-D-alanine + Undecaprenyl-diphospho-N-acetylmuramoyl--N-acetylglucosamine-L-ala-D-glu-meso-2-6-diaminopimeloyl-D-ala-D-ala + 4 ATP + H2O → generic peptidoglycan (mass) + Bactoprenyl diphosphate + 0.5 D-Alanine + 4 ADP + 4 Phosphate  (cytosol)

82. RNA transcription
   0.5 CTP + 0.5 UTP + 2 ATP + 0.5 GTP + H2O → RNA transcription + 2 ADP + 2 Phosphate + PPi  (cytosol)

83. hydroxylamine:ubiquinone oxidoreductase, EC 1.7.3.4
   H2O + Hydroxylamine + 2 Q ⇌ Nitrite + 2 QH2  (cytosol)

84. Nitrite:(acceptor) oxidoreductase, EC 1.7.99.4
   H2O + Nitrite + 2 Cytochrome c3+ ⇌ Nitrate + 3 H+ + 2 Cytochrome c2+  (cytosol)
   Genes: ele:Elen_1739 or dap:Dacet_0086

85. Ferrocytochrome C Oxygen Oxidoreductase
   3 O2 + 12 H+ + 4 Cytochrome c2+ ⇌ 6 H2O + 4 Cytochrome c3+  (cytosol)

86. rxn40643_c, EC 1.14.14.47
   4 O2 + 2 L-Arginine + 4 H+ + 3 Reduced-flavodoxins ⇌ 2 NO + 4 H2O + 2 Citrulline + 3 Oxidized-flavodoxins  (cytosol)

87. biotin carboxylase, EC 6.3.4.14
   Holo-[carboxylase] + ATP + H2CO3 ⇌ Carboxybiotin-carboxyl-carrier protein + ADP + Phosphate + H+  (cytosol)
   Genes: ele:Elen_2541 or ele:Elen_0175

88. Acetyl-Coa Carboxylase (Biotin-Dependent), EC 6.4.1.2
   Acetyl-CoA + Carboxybiotin-carboxyl-carrier protein ⇌ Malonyl-CoA + Holo-[carboxylase]  (cytosol)
   Genes: lfr:LC40_0226

89. B-Ketoacyl Synthetase (Octadecanoate)
   16 NADPH + Acetyl-CoA + 23 H+ + 8 Malonyl-CoA → 7 H2O + 16 NADP + 9 CoA + 8 CO2 + ocdca  (cytosol)

90. Lysophospholipase L2 (2-acylglycerophosphotidate, n-C18:0), EC 3.1.1.5
   2-octadecanoyl-sn-glycerol 3-phosphate + H2O ⇌ ocdca + 2 H+ + Glycerol-3-phosphate  (cytosol)

91. Glycerol-3-Phosphate: Acyl-Coa Acyltransferase (16:0), EC 2.3.1.15
   H+ + Glycerol-3-phosphate + Palmitoyl-CoA ⇌ 1-hexadecanoyl-sn-glycerol 3-phosphate + CoA  (cytosol)

92. Phosphatidylglycerol synthase (n-C16:0), EC 2.7.8.5
   CDP-1,2-dihexadecanoylglycerol + Glycerol-3-phosphate ⇌ CMP + Phosphatidylglycerophosphate dihexadecanoyl  (cytosol)

93. Phosphatidylglycerol synthase (n-C14:0), EC 2.7.8.5
   Glycerol-3-phosphate + CDP-1,2-ditetradecanoylglycerol ⇌ CMP + Phosphatidylglycerophosphate ditetradecanoyl  (cytosol)

94. Phospholipase A1 (phosphatidate, n-C18:0) (periplasm), EC 3.1.1.32
   H2O + 1,2-dioctadecanoyl-sn-glycerol 3-phosphate ⇌ H+ + ocdca + 2-octadecanoyl-sn-glycerol 3-phosphate  (cytosol)

95. cardiolipin hydrolase (periplasm, n-C18:0)
   cardiolipin tetraoctadecanoyl + H2O ⇌ 1,2-dioctadecanoyl-sn-glycerol 3-phosphate + Phosphatidylglycerol dioctadecanoyl  (cytosol)

96. cardiolipin synthase (periplasmic, n-C18:0)
   2 Phosphatidylglycerol dioctadecanoyl ⇌ Glycerol + cardiolipin tetraoctadecanoyl  (cytosol)